One subsystem of EMBL GEMs Megamonas hypermegale DSM 1672, a genome-scale metabolic model of Megamonas hypermegale DSM 1672: 19 reactions and 22 genes.
The model file names no subsystems; reactions are grouped by the subsystem or pathway that their identifiers have in BiGG, VMH, KEGG or MetaCyc, so a group may be only a fragment of its pathway.

- D-Erythrose 4-phosphate + H2O + Phosphoenolpyruvate -> 2-Dehydro-3-deoxy-D-arabino-heptonate 7-phosphate + Phosphate in the cytosol. 3-deoxy-D-arabino-heptulosonate 7-phosphate synthetase (EC 2.5.1.54), encoded by aroF [WP_027889404_1] or aroF [WP_027889528_1].
- 2-Dehydro-3-deoxy-D-arabino-heptonate 7-phosphate -> 3-Dehydroquinate + Phosphate in the cytosol. 3-dehydroquinate synthase (EC 4.2.3.4), encoded by aroB [WP_027890809_1].
- 3-Dehydroquinate -> 3-Dehydroshikimate + H2O in the cytosol. 3-dehydroquinate dehydratase, irreversible (EC 4.2.1.10), encoded by WP_081654881.1.
- 3-Dehydroshikimate + H+ + Nicotinamide adenine dinucleotide phosphate - reduced <-> Nicotinamide adenine dinucleotide phosphate + Shikimate in the cytosol. Shikimate dehydrogenase (EC 1.1.1.282), encoded by CKV65_RS01450 [WP_027890557_1].
- ATP + Shikimate -> ADP + H+ + Shikimate 5-phosphate in the cytosol. Shikimate kinase (EC 2.7.1.71), encoded by CKV65_RS04750 [WP_027890810_1].
- Phosphoenolpyruvate + Shikimate 5-phosphate <-> 5-O-(1-Carboxyvinyl)-3-phosphoshikimate + Phosphate in the cytosol. 3-phosphoshikimate 1-carboxyvinyltransferase (EC 2.5.1.19), encoded by aroA [WP_027890662_1].
- 5-O-(1-Carboxyvinyl)-3-phosphoshikimate -> Chorismate + Phosphate in the cytosol. Chorismate synthase (EC 4.2.3.5), encoded by aroC [WP_027890811_1].
- Chorismate + L-Glutamine -> Anthranilate + L-Glutamate + H+ + Pyruvate in the cytosol. Anthranilate synthase (EC 4.1.3.27), encoded by CKV65_RS09575 [WP_027889107_1] or trpE [WP_027889108_1] or (CKV65_RS09575 [WP_027889107_1] and trpE [WP_027889108_1]).
- Anthranilate + 5-Phospho-alpha-D-ribose 1-diphosphate -> Diphosphate + N-(5-Phospho-D-ribosyl)anthranilate in the cytosol. Anthranilate phosphoribosyltransferase (EC 2.4.2.18), encoded by trpD [WP_027889106_1] or CKV65_RS09575 [WP_027889107_1].
- N-(5-Phospho-D-ribosyl)anthranilate -> 1-(2-Carboxyphenylamino)-1-deoxy-D-ribulose 5-phosphate in the cytosol. Phosphoribosylanthranilate isomerase (irreversible) (EC 5.3.1.24), no gene assigned.
- 1-(2-Carboxyphenylamino)-1-deoxy-D-ribulose 5-phosphate + H+ -> C'-(3-Indolyl)-glycerol 3-phosphate + CO2 + H2O in the cytosol. Indole-3-glycerol-phosphate synthase (EC 4.1.1.48), no gene assigned.
- C'-(3-Indolyl)-glycerol 3-phosphate + L-Serine -> Glyceraldehyde 3-phosphate + H2O + L-Tryptophan in the cytosol. Tryptophan synthase (indoleglycerol phosphate) (EC 4.2.1.20), encoded by trpA [WP_027889104_1] and WP_081654819.1.
- C'-(3-Indolyl)-glycerol 3-phosphate -> Glyceraldehyde 3-phosphate + Indole in the cytosol. Tryptophan synthase (indoleglycerol phosphate) (EC 4.2.1.20), encoded by trpA [WP_027889104_1].
- Indole + L-Serine -> H2O + L-Tryptophan in the cytosol. Tryptophan synthase (indole) (EC 4.2.1.20), encoded by WP_081654819.1.
- 2-Oxoglutarate + L-Phenylalanine <-> L-Glutamate + Phenylpyruvate in the cytosol. Phenylalanine transaminase (EC 2.6.1.9), encoded by hisC [WP_027889773_1] or pdxR [WP_027890014_1] or CKV65_RS08655 [WP_027890055_1] or CKV65_RS05840 [WP_027890100_1] or CKV65_RS06085 [WP_027890366_1] or CKV65_RS02675 [WP_027890857_1].
- 2-Oxoglutarate + L-Tyrosine <-> 3-(4-Hydroxyphenyl)pyruvate + L-Glutamate in the cytosol. Tyrosine transaminase (EC 2.6.1.1, 2.6.1.5, 2.6.1.57), encoded by hisC [WP_027889773_1] or CKV65_RS08655 [WP_027890055_1] or CKV65_RS05840 [WP_027890100_1] or CKV65_RS06085 [WP_027890366_1] or CKV65_RS02675 [WP_027890857_1].
- Chorismate -> Prephenate in the cytosol. Chorismate mutase (EC 5.4.99.5), encoded by pheA [WP_027889403_1] or aroH [WP_027889407_1] or aroF [WP_027889528_1] or CKV65_RS05075 [WP_027890619_1].
- Nicotinamide adenine dinucleotide + Prephenate -> 3-(4-Hydroxyphenyl)pyruvate + CO2 + Nicotinamide adenine dinucleotide - reduced in the cytosol. Prephenate dehydrogenase (EC 1.3.1.12), encoded by CKV65_RS00150 [WP_027889529_1].
- H+ + Prephenate -> CO2 + H2O + Phenylpyruvate in the cytosol. Prephenate dehydratase (EC 4.2.1.91), encoded by pheA [WP_027889403_1].

Genes: trpD, CKV65_RS09575, trpE, pheA, aroH, aroF, CKV65_RS05075, aroC, aroB, WP_081654881.1, hisC, pdxR, CKV65_RS08655, CKV65_RS05840, CKV65_RS06085, CKV65_RS02675, CKV65_RS00150, aroA, CKV65_RS01450, CKV65_RS04750, trpA, WP_081654819.1

Subsystem: Tyrosine, Tryptophan, and Phenylalanine Metabolism